EMBL GEMs Slackia exigua ATCC 700122: Membrane Lipid Metabolism
Organism: Slackia exigua ATCC 700122
45 reactions and 10 genes.
The model file names no subsystems; reactions are grouped by the subsystem or pathway that their identifiers have in BiGG, VMH, KEGG or MetaCyc, so a group may be only a fragment of its pathway.

1. Acyl-CoA dehydrogenase (butanoyl-CoA) (ACOAD1f), EC 1.3.99.3
   Butanoyl-CoA + FAD ⇌ Crotonoyl-CoA + FADH2  (cytosol)
   Genes: DYE55_RS06145 or caiA

2. 3-hydroxyacyl-CoA dehydratase (3-hydroxybutanoyl-CoA) (ECOAH1), EC 4.2.1.55
   (S)-3-Hydroxybutanoyl-CoA ⇌ Crotonoyl-CoA + H2O  (cytosol)
   Genes: DYE55_RS08055 or DYE55_RS07055

3. Acyl-CoA dehydrogenase (hexanoyl-CoA) (ACOAD2f), EC 1.3.99.3
   FAD + Hexanoyl-CoA (n-C6:0CoA) ⇌ FADH2 + Trans-Hex-2-enoyl-CoA  (cytosol)
   Genes: DYE55_RS06145 or caiA

4. 3-hydroxyacyl-CoA dehydratase (3-hydroxyhexanoyl-CoA) (ECOAH2), EC 4.2.1.74
   (S)-3-Hydroxyhexanoyl-CoA ⇌ H2O + Trans-Hex-2-enoyl-CoA  (cytosol)
   Genes: DYE55_RS08055 or DYE55_RS07055

5. Acyl-CoA dehydrogenase (octanoyl-CoA) (ACOAD3f), EC 1.3.99.3
   FAD + Octanoyl-CoA (n-C8:0CoA) ⇌ FADH2 + Trans-Oct-2-enoyl-CoA  (cytosol)
   Genes: DYE55_RS06145 or caiA

6. 3-hydroxyacyl-CoA dehydratase (3-hydroxyoctanoyl-CoA) (ECOAH3), EC 4.2.1.74
   (S)-3-Hydroxyoctanoyl-CoA ⇌ H2O + Trans-Oct-2-enoyl-CoA  (cytosol)
   Genes: DYE55_RS08055 or DYE55_RS07055

7. Acyl-CoA dehydrogenase (decanoyl-CoA) (ACOAD4f), EC 1.3.99.3
   Decanoyl-CoA (n-C10:0CoA) + FAD ⇌ Trans-Dec-2-enoyl-CoA + FADH2  (cytosol)
   Genes: DYE55_RS06145 or caiA

8. 3-hydroxyacyl-CoA dehydratase (3-hydroxydecanoyl-CoA) (ECOAH4), EC 4.2.1.74
   (S)-3-Hydroxydecanoyl-CoA ⇌ Trans-Dec-2-enoyl-CoA + H2O  (cytosol)
   Genes: DYE55_RS08055 or DYE55_RS07055

9. Acyl-CoA dehydrogenase (dodecanoyl-CoA) (ACOAD5f), EC 1.3.99.3
   Dodecanoyl-CoA (n-C12:0CoA) + FAD → Trans-Dodec-2-enoyl-CoA + FADH2  (cytosol)
   Genes: DYE55_RS06145 or caiA

10. 3-hydroxyacyl-CoA dehydratase (3-hydroxydodecanoyl-CoA) (ECOAH5), EC 4.2.1.74
   (S)-3-Hydroxydodecanoyl-CoA ⇌ Trans-Dodec-2-enoyl-CoA + H2O  (cytosol)
   Genes: DYE55_RS08055 or DYE55_RS07055

11. Acyl-CoA dehydrogenase (tetradecanoyl-CoA) (ACOAD6f), EC 1.3.99.3
   FAD + Tetradecanoyl-CoA (n-C14:0CoA) ⇌ FADH2 + Trans-Tetradec-2-enoyl-CoA  (cytosol)
   Genes: DYE55_RS06145 or caiA

12. 3-cis-2-trans-enoyl-CoA isomerase (CTECOAI6), EC 5.3.3.8
   Tetradecenoyl-CoA (n-C14:1CoA) ⇌ Trans-Tetradec-2-enoyl-CoA  (cytosol)
   Genes: DYE55_RS08055 or DYE55_RS07055

13. 3-hydroxyacyl-CoA dehydratase (3-hydroxytetradecanoyl-CoA) (ECOAH6), EC 4.2.1.74
   (S)-3-Hydroxytetradecanoyl-CoA ⇌ H2O + Trans-Tetradec-2-enoyl-CoA  (cytosol)
   Genes: DYE55_RS08055 or DYE55_RS07055

14. Acyl-CoA dehydrogenase (octadecanoyl-CoA) (ACOAD8f)
   FAD + Stearoyl-CoA (n-C18:0CoA) ⇌ FADH2 + Trans-Octadec-2-enoyl-CoA  (cytosol)
   Genes: DYE55_RS06145 or caiA

15. 3-cis-2-trans-enoyl-CoA isomerase (CTECOAI8), EC 5.3.3.8
   Octadecenoyl-CoA (n-C18:1CoA) ⇌ Trans-Octadec-2-enoyl-CoA  (cytosol)
   Genes: DYE55_RS08055 or DYE55_RS07055

16. 3-hydroxyacyl-CoA dehydratase (3-hydroxyoctadecanoyl-CoA) (ECOAH8), EC 4.2.1.134
   (S)-3-Hydroxyoctadecanoyl-CoA ⇌ H2O + Trans-Octadec-2-enoyl-CoA  (cytosol)
   Genes: DYE55_RS08055 or DYE55_RS07055

17. 3-cis-2-trans-enoyl-CoA isomerase (CTECOAI7), EC 5.3.3.8
   Hexadecenoyl-CoA (n-C16:1CoA) ⇌ Trans-Hexadec-2-enoyl-CoA  (cytosol)
   Genes: DYE55_RS08055 or DYE55_RS07055

18. Acyl-CoA dehydrogenase (hexadecanoyl-CoA) (ACOAD7f), EC 1.3.99.3
   FAD + Palmitoyl-CoA (n-C16:0CoA) ⇌ FADH2 + Trans-Hexadec-2-enoyl-CoA  (cytosol)
   Genes: DYE55_RS06145 or caiA

19. Acetyl-CoA C-acetyltransferase (ACACT1r), EC 2.3.1.9
   2 Acetyl-CoA ⇌ Acetoacetyl-CoA + CoA  (cytosol)
   Genes: DYE55_RS08005

20. 3-hydroxyacyl-CoA dehydrogenase (acetoacetyl-CoA) (HACD1), EC 1.1.1.35
   Acetoacetyl-CoA + H+ + NADH ⇌ (S)-3-Hydroxybutanoyl-CoA + NAD+  (cytosol)
   Genes: DYE55_RS08055

21. 3-hydroxyacyl-CoA dehydrogenase (acetoacetyl-CoA) (HACD1i), EC 1.1.1.35
   (S)-3-Hydroxybutanoyl-CoA + NAD+ → Acetoacetyl-CoA + H+ + NADH  (cytosol)
   Genes: DYE55_RS08055

22. Acetyl-CoA C-acyltransferase (octanoyl-CoA) (r) (ACACT4r), EC 2.3.1.9
   Acetyl-CoA + Octanoyl-CoA (n-C8:0CoA) ⇌ 3-Oxodecanoyl-CoA + CoA  (cytosol)

23. 3-hydroxyacyl-CoA dehydrogenase (3-oxodecanoyl-CoA) (HACD4), EC 1.1.1.35
   3-Oxodecanoyl-CoA + H+ + NADH ⇌ (S)-3-Hydroxydecanoyl-CoA + NAD+  (cytosol)
   Genes: DYE55_RS08055

24. 3-hydroxyacyl-CoA dehydrogenase (3-oxodecanoyl-CoA) (HACD4i), EC 1.1.1.35
   (S)-3-Hydroxydecanoyl-CoA + NAD+ → 3-Oxodecanoyl-CoA + H+ + NADH  (cytosol)
   Genes: DYE55_RS08055

25. Acetyl-CoA acyltransferase (hexadecanoyl-CoA), (r) (ACACT8r)
   3-Oxooctadecanoyl-CoA + CoA ⇌ Acetyl-CoA + Palmitoyl-CoA (n-C16:0CoA)  (cytosol)

26. Acetyl-CoA carboxylase (ACCOAC), EC 6.4.1.2
   Acetyl-CoA + ATP + Bicarbonate → ADP + H+ + Malonyl-CoA + Phosphate  (cytosol)

27. Malonyl-CoA-ACP transacylase (MCOATA), EC 2.3.1.86
   Acyl carrier protein + Malonyl-CoA ⇌ CoA + Malonyl-[acyl-carrier protein]  (cytosol)
   Genes: DYE55_RS08765 or (DYE55_RS08765 and DYE55_RS07230)

28. Beta-ketoacyl-ACP synthase (KAS14), EC 2.3.1.86
   Acetyl-ACP + H+ + Malonyl-[acyl-carrier protein] → Acyl carrier protein + Acetoacetyl-ACP + CO2  (cytosol)
   Genes: WP_006361672.1 or fabF

29. Acetyl-CoA ACP transacylase (ACOATA), EC 2.3.1.86
   Acyl carrier protein + Acetyl-CoA ⇌ Acetyl-ACP + CoA  (cytosol)
   Genes: WP_006361672.1 or fabF

30. Beta-ketoacyl-ACP synthase (2) (KAS15), EC 2.3.1.180
   Acetyl-CoA + H+ + Malonyl-[acyl-carrier protein] → Acetoacetyl-ACP + CO2 + CoA  (cytosol)
   Genes: WP_006361672.1 or fabF

31. Malonyl-ACP decarboxylase (MACPD), EC 4.1.1.87
   H+ + Malonyl-[acyl-carrier protein] → Acetyl-ACP + CO2  (cytosol)
   Genes: WP_006361672.1 or fabF

32. CDP-Diacylglycerol pyrophostatase (Ecoli) (CDAPPA_EC)
   H2O + 0.02 CDPdiacylglycerol (E coli) → CMP + 2 H+ + 0.02 Phosphatidate (E.coli)  (cytosol)

33. CDP-Diacylglycerol synthetase (Ecoli) (DASYN_EC)
   CTP + H+ + 0.02 Phosphatidate (E.coli) ⇌ Diphosphate + 0.02 CDPdiacylglycerol (E coli)  (cytosol)
   Genes: DYE55_RS07255

34. 3-hydroxyacyl-CoA dehydrogenase (3-oxohexanoyl-CoA) (HACD2), EC 1.1.1.35
   3-Oxohexanoyl-CoA + H+ + NADH ⇌ (S)-3-Hydroxyhexanoyl-CoA + NAD+  (cytosol)
   Genes: DYE55_RS08055

35. 3-hydroxyacyl-CoA dehydrogenase (3-oxohexanoyl-CoA) (HACD2i), EC 1.1.1.35
   (S)-3-Hydroxyhexanoyl-CoA + NAD+ → 3-Oxohexanoyl-CoA + H+ + NADH  (cytosol)
   Genes: DYE55_RS08055

36. 3-hydroxyacyl-CoA dehydrogenase (3-oxooctanoyl-CoA) (HACD3), EC 1.1.1.35
   3-Oxooctanoyl-CoA + H+ + NADH ⇌ (S)-3-Hydroxyoctanoyl-CoA + NAD+  (cytosol)
   Genes: DYE55_RS08055

37. 3-hydroxyacyl-CoA dehydrogenase (3-oxooctanoyl-CoA) (HACD3i), EC 1.1.1.35
   (S)-3-Hydroxyoctanoyl-CoA + NAD+ → 3-Oxooctanoyl-CoA + H+ + NADH  (cytosol)
   Genes: DYE55_RS08055

38. 3-hydroxyacyl-CoA dehydrogenase (3-oxododecanoyl-CoA) (HACD5), EC 1.1.1.35
   3-Oxododecanoyl-CoA + H+ + NADH ⇌ (S)-3-Hydroxydodecanoyl-CoA + NAD+  (cytosol)
   Genes: DYE55_RS08055

39. 3-hydroxyacyl-CoA dehydrogenase (3-oxododecanoyl-CoA) (HACD5i), EC 1.1.1.35
   (S)-3-Hydroxydodecanoyl-CoA + NAD+ → 3-Oxododecanoyl-CoA + H+ + NADH  (cytosol)
   Genes: DYE55_RS08055

40. 3-hydroxyacyl-CoA dehydrogenase (3-oxotetradecanoyl-CoA) (HACD6), EC 1.1.1.35
   3-Oxotetradecanoyl-CoA + H+ + NADH ⇌ (S)-3-Hydroxytetradecanoyl-CoA + NAD+  (cytosol)
   Genes: DYE55_RS08055

41. 3-hydroxyacyl-CoA dehydrogenase (3-oxotetradecanoyl-CoA) (HACD6i), EC 1.1.1.35
   (S)-3-Hydroxytetradecanoyl-CoA + NAD+ → 3-Oxotetradecanoyl-CoA + H+ + NADH  (cytosol)
   Genes: DYE55_RS08055

42. 3-hydroxyacyl-CoA dehydrogenase (3-oxohexadecanoyl-CoA) (HACD7), EC 1.1.1.35
   3-Oxohexadecanoyl-CoA + H+ + NADH ⇌ (S)-3-Hydroxyhexadecanoyl-CoA + NAD+  (cytosol)
   Genes: DYE55_RS08055

43. 3-hydroxyacyl-CoA dehydrogenase (3-oxohexadecanoyl-CoA) (HACD7i), EC 1.1.1.35
   (S)-3-Hydroxyhexadecanoyl-CoA + NAD+ → 3-Oxohexadecanoyl-CoA + H+ + NADH  (cytosol)
   Genes: DYE55_RS08055

44. 3-hydroxyacyl-CoA dehydrogenase (3-oxooctadecanoyl-CoA), peroxisomal (HACD8), EC 1.1.1.35
   3-Oxooctadecanoyl-CoA + H+ + NADH ⇌ (S)-3-Hydroxyoctadecanoyl-CoA + NAD+  (cytosol)
   Genes: DYE55_RS08055

45. 3-hydroxyacyl-CoA dehydrogenase (3-oxooctadecanoyl-CoA) (HACD8i), EC 1.1.1.35
   (S)-3-Hydroxyoctadecanoyl-CoA + NAD+ → 3-Oxooctadecanoyl-CoA + H+ + NADH  (cytosol)
   Genes: DYE55_RS08055